Cardiolipin Biosynthesis CL(22:6(4Z,7Z,10Z,13Z,16Z,19Z)/18:1(9Z)/16:1(9Z)/16:1(9Z)) (SMP0323085)

Organism: Mus musculus
Category: Metabolite Pathway / Metabolic

Summary
Cardiolipin (CL) is an important component of the inner mitochondrial membrane where it constitutes about 20% of the total lipid composition. It is essential for the optimal function of numerous enzymes that are involved in mitochondrial energy metabolism (Wikipedia). Cardiolipin biosynthesis occurs mainly in the mitochondria, but there also exists an alternative synthesis route for CDP-diacylglycerol that takes place in the endoplasmic reticulum. This second route may supplement this pathway. All membrane-localized enzymes are coloured dark green in the image. First, dihydroxyacetone phosphate (or glycerone phosphate) from glycolysis is used by the cytosolic enzyme glycerol-3-phosphate dehydrogenase [NAD(+)] to synthesize sn-glycerol 3-phosphate. Second, the mitochondrial outer membrane enzyme glycerol-3-phosphate acyltransferase esterifies an acyl-group to the sn-1 position of sn-glycerol 3-phosphate to form 1-acyl-sn-glycerol 3-phosphate (lysophosphatidic acid or LPA). Third, the enzyme 1-acyl-sn-glycerol-3-phosphate acyltransferase converts LPA into phosphatidic acid (PA or 1,2-diacyl-sn-glycerol 3-phosphate) by esterifying an acyl-group to the sn-2 position of the glycerol backbone. PA is then transferred to the inner mitochondrial membrane to continue cardiolipin synthesis. Fourth, magnesium-dependent phosphatidate cytidylyltransferase catalyzes the conversion of PA into CDP-diacylglycerol. Fifth, CDP-diacylglycerol--glycerol-3-phosphate 3-phosphatidyltransferase synthesizes phosphatidylglycerophosphate (PGP). Sixth, phosphatidylglycerophosphatase and protein-tyrosine phosphatase dephosphorylates PGP to form phosphatidylglycerol (PG). Last, cardiolipin synthase catalyzes the synthesis of cardiolipin by transferring a phosphatidyl group from a second CDP-diacylglycerol to PG. It requires a divalent metal cation cofactor.

References
PMID 3027100, PMID 3755721, PMID 3015943, PMID 1721057, PMID 16682971, PMID 16141072